Lysine metabolism in Lachnospira nov ERR1022394
Subsystem of AGORA2 Lachnospira nov ERR1022394, a genome-scale metabolic model of Lachnospira nov ERR1022394, version 2.01. It holds 6 reactions and 6 genes.
Reactions are grouped by the subsystem they have in other AGORA2 strains.

reaction | equation | compartment | EC | gene rule | PMID
26DAPLLAT: L,L-diaminopimelate aminotransferase | LL-2,6-Diaminoheptanedioate + 2-Oxoglutarate <=> L-glutamate + H2O + H+ + 2,3,4,5-Tetrahydrodipicolinate | cytoplasm | 2.6.1.83 | ERR1022394.contigs.RAST.CDS.383 | -
SDPTA: succinyldiaminopimelate transaminase | 2-Oxoglutarate + N-Succinyl-LL-2,6-diaminoheptanedioate <=> L-glutamate + N-Succinyl-2-L-amino-6-oxoheptanedioate | cytoplasm | 2.6.1.17 | ERR1022394.contigs.RAST.CDS.455 | -
DAPE: diaminopimelate epimerase | LL-2,6-Diaminoheptanedioate <=> meso-2,6-Diaminoheptanedioate | cytoplasm | 5.1.1.7 | ERR1022394.contigs.RAST.CDS.177 | -
DAPDC: diaminopimelate decarboxylase | meso-2,6-Diaminoheptanedioate + H+ => CO2 + L-lysine | cytoplasm | 4.1.1.20 | ERR1022394.contigs.RAST.CDS.672 or ERR1022394.contigs.RAST.CDS.2713 | -
LYSDC: lysine decarboxylase | H+ + L-lysine => 1,5-Diaminopentane + CO2 | cytoplasm | 4.1.1.18 | ERR1022394.contigs.RAST.CDS.2525 | -
L2A6ODs: L-2-Amino-6-oxopimelate conversion to 2,3,4,5-Tetrahydrodipicolinate (spontaneous) | L-2-Amino-6-oxopimelate => H2O + H+ + 2,3,4,5-Tetrahydrodipicolinate | cytoplasm | - | - | -